One subsystem of Path2Models BMID000000142140, a genome-scale metabolic model of Dactylococcopsis salina PCC 8305: 6 reactions and 5 genes.
The model assigns no subsystems; reactions are grouped by the KEGG pathway of their KEGG reaction, so a group may be only a fragment of its pathway. Arrows are two-way because the pipeline did not curate directions.

reaction | equation | compartment | EC | gene rule | PMID
L-Valine:2-oxoglutarate aminotransferase | 3-methyl-2-oxobutanoate + L-glutamate ⇌ L-valine zwitterion + 2-oxoglutarate | intracellular | 2.6.1.42, 2.6.1.6 | Dacsa_2221 | -
L-Valine:NAD+ oxidoreductase(deaminating) | H(+) + NADH(2-) + NH4(+) + 3-methyl-2-oxobutanoate ⇌ L-valine zwitterion + H2O + NAD(+) | intracellular | 1.4.1.23, 1.4.1.9 | Dacsa_2221 | -
enzyme N6-(dihydrolipoyl)lysine:NAD+ oxidoreductase | H(+) + NADH(2-) + Enzyme N6-(lipoyl)lysine ⇌ dihydrolipoylprotein + NAD(+) | intracellular | 1.8.1.4 | Dacsa_3356 or Dacsa_1160 or Dacsa_1250 or Dacsa_2317 | -
(S)-2-methylbutanoyl-CoA:enzyme N6-(dihydrolipoyl)lysine S-(2-methylbutanoyl)transferase | dihydrolipoylprotein + 2-methylbutanoyl-CoA ⇌ CoA + [Dihydrolipoyllysine-residue (2-methylpropanoyl)transferase] S-(2-methylbutanoyl)dihydrolipoyllysine | intracellular | 2.3.1.168 | Dacsa_3356 | -
R07604 | H(+) + [Dihydrolipoyllysine-residue (2-methylpropanoyl)transferase] S-(2-methylbutanoyl)dihydrolipoyllysine + Thiamine diphosphate ⇌ 2-Methyl-1-hydroxybutyl-TPP + Enzyme N6-(lipoyl)lysine | intracellular | 1.2.4.4 | Dacsa_3356 | -
R07603 | 2 H(+) + (S)-3-methyl-2-oxovalerate + Thiamine diphosphate ⇌ CO(2) + 2-Methyl-1-hydroxybutyl-TPP | intracellular | 1.2.4.4 | Dacsa_3356 | -

Subsystem: Valine, leucine and isoleucine degradation